Transport in Homo sapiens (part 50 of 100)
Subsystem of ecModel (SysBioChalmers/EnzymeConstrained_humanModels), a genome-scale metabolic model of Homo sapiens. It holds 21240 reactions and 2308 genes.
The model file names no subsystems; reactions are grouped by the subsystem or pathway that their identifiers have in BiGG, VMH, KEGG or MetaCyc, so a group may be only a fragment of its pathway.

- 2.00321e-07 prot_P07686 [extracellular] + pmet_HMR_7411 [lysosome] => keratan sulfate I, degradation product 29 [lysosome] + N-acetylglucosamine [lysosome] + sulfate [lysosome]. (No1), encoded by HEXB.
- 2.00321e-07 prot_Q8WVB3 [extracellular] + pmet_HMR_7411 [lysosome] => keratan sulfate I, degradation product 29 [lysosome] + N-acetylglucosamine [lysosome] + sulfate [lysosome]. (No2), encoded by HEXD.
- 2.00321e-07 prot_P06865 [extracellular] + pmet_HMR_7411 [lysosome] => keratan sulfate I, degradation product 29 [lysosome] + N-acetylglucosamine [lysosome] + sulfate [lysosome]. (No3), encoded by HEXA.
- 1.56318e-07 prot_P10619 [extracellular] + pmet_HMR_7412 [lysosome] => galactose [lysosome] + keratan sulfate I, degradation product 30 [lysosome]. (No1), encoded by CTSA.
- 5.18242e-05 prot_P34059 [extracellular] + pmet_HMR_7412 [lysosome] => galactose [lysosome] + keratan sulfate I, degradation product 30 [lysosome]. (No2), encoded by GALNS.
- 1.90694e-06 prot_P16278 [extracellular] + pmet_HMR_7412 [lysosome] => galactose [lysosome] + keratan sulfate I, degradation product 30 [lysosome]. (No3), encoded by GLB1.
- 1.20773e-05 prot_Q99519 [extracellular] + pmet_HMR_7412 [lysosome] => galactose [lysosome] + keratan sulfate I, degradation product 30 [lysosome]. (No4), encoded by NEU1.
- 2.00321e-07 prot_P07686 [extracellular] + pmet_HMR_7414 [lysosome] => keratan sulfate I, degradation product 32 [lysosome] + N-acetylglucosamine [lysosome]. (No1), encoded by HEXB.
- 2.00321e-07 prot_Q8WVB3 [extracellular] + pmet_HMR_7414 [lysosome] => keratan sulfate I, degradation product 32 [lysosome] + N-acetylglucosamine [lysosome]. (No2), encoded by HEXD.
- 2.00321e-07 prot_P06865 [extracellular] + pmet_HMR_7414 [lysosome] => keratan sulfate I, degradation product 32 [lysosome] + N-acetylglucosamine [lysosome]. (No3), encoded by HEXA.
- 2.00321e-07 prot_P07686 [extracellular] + pmet_HMR_7415 [lysosome] => keratan sulfate I, degradation product 32 [lysosome] + N-acetylglucosamine [lysosome] + sulfate [lysosome]. (No1), encoded by HEXB.
- 2.00321e-07 prot_Q8WVB3 [extracellular] + pmet_HMR_7415 [lysosome] => keratan sulfate I, degradation product 32 [lysosome] + N-acetylglucosamine [lysosome] + sulfate [lysosome]. (No2), encoded by HEXD.
- 2.00321e-07 prot_P06865 [extracellular] + pmet_HMR_7415 [lysosome] => keratan sulfate I, degradation product 32 [lysosome] + N-acetylglucosamine [lysosome] + sulfate [lysosome]. (No3), encoded by HEXA.
- 1.56318e-07 prot_P10619 [extracellular] + pmet_HMR_7416 [lysosome] => galactose [lysosome] + keratan sulfate I, degradation product 33 [lysosome]. (No1), encoded by CTSA.
- 5.18242e-05 prot_P34059 [extracellular] + pmet_HMR_7416 [lysosome] => galactose [lysosome] + keratan sulfate I, degradation product 33 [lysosome]. (No2), encoded by GALNS.
- 1.90694e-06 prot_P16278 [extracellular] + pmet_HMR_7416 [lysosome] => galactose [lysosome] + keratan sulfate I, degradation product 33 [lysosome]. (No3), encoded by GLB1.
- 1.20773e-05 prot_Q99519 [extracellular] + pmet_HMR_7416 [lysosome] => galactose [lysosome] + keratan sulfate I, degradation product 33 [lysosome]. (No4), encoded by NEU1.
- 2.00321e-07 prot_P07686 [extracellular] + pmet_HMR_7418 [lysosome] => keratan sulfate I, degradation product 35 [lysosome] + N-acetylglucosamine [lysosome] + sulfate [lysosome]. (No1), encoded by HEXB.
- 2.00321e-07 prot_Q8WVB3 [extracellular] + pmet_HMR_7418 [lysosome] => keratan sulfate I, degradation product 35 [lysosome] + N-acetylglucosamine [lysosome] + sulfate [lysosome]. (No2), encoded by HEXD.
- 2.00321e-07 prot_P06865 [extracellular] + pmet_HMR_7418 [lysosome] => keratan sulfate I, degradation product 35 [lysosome] + N-acetylglucosamine [lysosome] + sulfate [lysosome]. (No3), encoded by HEXA.
- 2.00321e-07 prot_P07686 [extracellular] + pmet_HMR_7419 [lysosome] => keratan sulfate I, degradation product 35 [lysosome] + N-acetylglucosamine [lysosome]. (No1), encoded by HEXB.
- 2.00321e-07 prot_Q8WVB3 [extracellular] + pmet_HMR_7419 [lysosome] => keratan sulfate I, degradation product 35 [lysosome] + N-acetylglucosamine [lysosome]. (No2), encoded by HEXD.
- 2.00321e-07 prot_P06865 [extracellular] + pmet_HMR_7419 [lysosome] => keratan sulfate I, degradation product 35 [lysosome] + N-acetylglucosamine [lysosome]. (No3), encoded by HEXA.
- 1.56318e-07 prot_P10619 [extracellular] + pmet_HMR_7420 [lysosome] => galactose [lysosome] + keratan sulfate I, degradation product 36 [lysosome]. (No1), encoded by CTSA.
- 5.18242e-05 prot_P34059 [extracellular] + pmet_HMR_7420 [lysosome] => galactose [lysosome] + keratan sulfate I, degradation product 36 [lysosome]. (No2), encoded by GALNS.
- 1.90694e-06 prot_P16278 [extracellular] + pmet_HMR_7420 [lysosome] => galactose [lysosome] + keratan sulfate I, degradation product 36 [lysosome]. (No3), encoded by GLB1.
- 1.20773e-05 prot_Q99519 [extracellular] + pmet_HMR_7420 [lysosome] => galactose [lysosome] + keratan sulfate I, degradation product 36 [lysosome]. (No4), encoded by NEU1.
- 2.00321e-07 prot_P07686 [extracellular] + pmet_HMR_7422 [lysosome] => keratan sulfate I, degradation product 38 [lysosome] + N-acetylglucosamine [lysosome]. (No1), encoded by HEXB.
- 2.00321e-07 prot_Q8WVB3 [extracellular] + pmet_HMR_7422 [lysosome] => keratan sulfate I, degradation product 38 [lysosome] + N-acetylglucosamine [lysosome]. (No2), encoded by HEXD.
- 2.00321e-07 prot_P06865 [extracellular] + pmet_HMR_7422 [lysosome] => keratan sulfate I, degradation product 38 [lysosome] + N-acetylglucosamine [lysosome]. (No3), encoded by HEXA.
- 2.00321e-07 prot_P07686 [extracellular] + pmet_HMR_7423 [lysosome] => keratan sulfate I, degradation product 38 [lysosome] + N-acetylglucosamine [lysosome] + sulfate [lysosome]. (No1), encoded by HEXB.
- 2.00321e-07 prot_Q8WVB3 [extracellular] + pmet_HMR_7423 [lysosome] => keratan sulfate I, degradation product 38 [lysosome] + N-acetylglucosamine [lysosome] + sulfate [lysosome]. (No2), encoded by HEXD.
- 2.00321e-07 prot_P06865 [extracellular] + pmet_HMR_7423 [lysosome] => keratan sulfate I, degradation product 38 [lysosome] + N-acetylglucosamine [lysosome] + sulfate [lysosome]. (No3), encoded by HEXA.
- 1.56318e-07 prot_P10619 [extracellular] + pmet_HMR_7424 [lysosome] => galactose [lysosome] + keratan sulfate I, degradation product 39 [lysosome]. (No1), encoded by CTSA.
- 5.18242e-05 prot_P34059 [extracellular] + pmet_HMR_7424 [lysosome] => galactose [lysosome] + keratan sulfate I, degradation product 39 [lysosome]. (No2), encoded by GALNS.
- 1.90694e-06 prot_P16278 [extracellular] + pmet_HMR_7424 [lysosome] => galactose [lysosome] + keratan sulfate I, degradation product 39 [lysosome]. (No3), encoded by GLB1.
- 1.20773e-05 prot_Q99519 [extracellular] + pmet_HMR_7424 [lysosome] => galactose [lysosome] + keratan sulfate I, degradation product 39 [lysosome]. (No4), encoded by NEU1.
- 2.00321e-07 prot_P07686 [extracellular] + pmet_HMR_7425 [lysosome] => keratan sulfate I, degradation product 40 [lysosome] + N-acetylglucosamine [lysosome]. (No1), encoded by HEXB.
- 2.00321e-07 prot_Q8WVB3 [extracellular] + pmet_HMR_7425 [lysosome] => keratan sulfate I, degradation product 40 [lysosome] + N-acetylglucosamine [lysosome]. (No2), encoded by HEXD.
- 2.00321e-07 prot_P06865 [extracellular] + pmet_HMR_7425 [lysosome] => keratan sulfate I, degradation product 40 [lysosome] + N-acetylglucosamine [lysosome]. (No3), encoded by HEXA.
- 1.56318e-07 prot_P10619 [extracellular] + pmet_HMR_7426 [lysosome] => galactose [lysosome] + keratan sulfate I, degradation product 41 [lysosome]. (No1), encoded by CTSA.
- 5.18242e-05 prot_P34059 [extracellular] + pmet_HMR_7426 [lysosome] => galactose [lysosome] + keratan sulfate I, degradation product 41 [lysosome]. (No2), encoded by GALNS.
- 1.90694e-06 prot_P16278 [extracellular] + pmet_HMR_7426 [lysosome] => galactose [lysosome] + keratan sulfate I, degradation product 41 [lysosome]. (No3), encoded by GLB1.
- 1.20773e-05 prot_Q99519 [extracellular] + pmet_HMR_7426 [lysosome] => galactose [lysosome] + keratan sulfate I, degradation product 41 [lysosome]. (No4), encoded by NEU1.
- 2.00321e-07 prot_P07686 [extracellular] + pmet_HMR_7427 [lysosome] => (alpha-D-mannosyl)2-beta-D-mannosyl-N-acetylglucosamine [lysosome] + N-acetylglucosamine [lysosome]. (No1), encoded by HEXB.
- 2.00321e-07 prot_Q8WVB3 [extracellular] + pmet_HMR_7427 [lysosome] => (alpha-D-mannosyl)2-beta-D-mannosyl-N-acetylglucosamine [lysosome] + N-acetylglucosamine [lysosome]. (No2), encoded by HEXD.
- 2.00321e-07 prot_P06865 [extracellular] + pmet_HMR_7427 [lysosome] => (alpha-D-mannosyl)2-beta-D-mannosyl-N-acetylglucosamine [lysosome] + N-acetylglucosamine [lysosome]. (No3), encoded by HEXA.
- 1.56318e-07 prot_P10619 [extracellular] + pmet_HMR_7455 [lysosome] => keratan sulfate II (core 2-linked), degradation product 1 [lysosome] + N-acetylneuraminate [lysosome]. (No1), encoded by CTSA.
- 5.18242e-05 prot_P34059 [extracellular] + pmet_HMR_7455 [lysosome] => keratan sulfate II (core 2-linked), degradation product 1 [lysosome] + N-acetylneuraminate [lysosome]. (No2), encoded by GALNS.
- 1.90694e-06 prot_P16278 [extracellular] + pmet_HMR_7455 [lysosome] => keratan sulfate II (core 2-linked), degradation product 1 [lysosome] + N-acetylneuraminate [lysosome]. (No3), encoded by GLB1.
- 1.20773e-05 prot_Q99519 [extracellular] + pmet_HMR_7455 [lysosome] => keratan sulfate II (core 2-linked), degradation product 1 [lysosome] + N-acetylneuraminate [lysosome]. (No4), encoded by NEU1.
- 1.56318e-07 prot_P10619 [extracellular] + pmet_HMR_7456 [lysosome] => keratan sulfate II (core 2-linked), degradation product 2 [lysosome] + sulfate [lysosome]. (No1), encoded by CTSA.
- 5.18242e-05 prot_P34059 [extracellular] + pmet_HMR_7456 [lysosome] => keratan sulfate II (core 2-linked), degradation product 2 [lysosome] + sulfate [lysosome]. (No2), encoded by GALNS.
- 1.90694e-06 prot_P16278 [extracellular] + pmet_HMR_7456 [lysosome] => keratan sulfate II (core 2-linked), degradation product 2 [lysosome] + sulfate [lysosome]. (No3), encoded by GLB1.
- 1.20773e-05 prot_Q99519 [extracellular] + pmet_HMR_7456 [lysosome] => keratan sulfate II (core 2-linked), degradation product 2 [lysosome] + sulfate [lysosome]. (No4), encoded by NEU1.
- 1.56318e-07 prot_P10619 [extracellular] + pmet_HMR_7457 [lysosome] => 2 galactose [lysosome] + keratan sulfate II (core 2-linked), degradation product 3 [lysosome]. (No1), encoded by CTSA.
- 5.18242e-05 prot_P34059 [extracellular] + pmet_HMR_7457 [lysosome] => 2 galactose [lysosome] + keratan sulfate II (core 2-linked), degradation product 3 [lysosome]. (No2), encoded by GALNS.
- 1.90694e-06 prot_P16278 [extracellular] + pmet_HMR_7457 [lysosome] => 2 galactose [lysosome] + keratan sulfate II (core 2-linked), degradation product 3 [lysosome]. (No3), encoded by GLB1.
- 1.20773e-05 prot_Q99519 [extracellular] + pmet_HMR_7457 [lysosome] => 2 galactose [lysosome] + keratan sulfate II (core 2-linked), degradation product 3 [lysosome]. (No4), encoded by NEU1.
- 2.00321e-07 prot_P07686 [extracellular] + pmet_HMR_7459 [lysosome] => keratan sulfate II (core 2-linked), degradation product 5 [lysosome] + N-acetylglucosamine [lysosome] + sulfate [lysosome]. (No1), encoded by HEXB.
- 2.00321e-07 prot_Q8WVB3 [extracellular] + pmet_HMR_7459 [lysosome] => keratan sulfate II (core 2-linked), degradation product 5 [lysosome] + N-acetylglucosamine [lysosome] + sulfate [lysosome]. (No2), encoded by HEXD.
- 2.00321e-07 prot_P06865 [extracellular] + pmet_HMR_7459 [lysosome] => keratan sulfate II (core 2-linked), degradation product 5 [lysosome] + N-acetylglucosamine [lysosome] + sulfate [lysosome]. (No3), encoded by HEXA.
- 2.00321e-07 prot_P07686 [extracellular] + pmet_HMR_7460 [lysosome] => keratan sulfate II (core 2-linked), degradation product 5 [lysosome] + N-acetylglucosamine [lysosome]. (No1), encoded by HEXB.
- 2.00321e-07 prot_Q8WVB3 [extracellular] + pmet_HMR_7460 [lysosome] => keratan sulfate II (core 2-linked), degradation product 5 [lysosome] + N-acetylglucosamine [lysosome]. (No2), encoded by HEXD.
- 2.00321e-07 prot_P06865 [extracellular] + pmet_HMR_7460 [lysosome] => keratan sulfate II (core 2-linked), degradation product 5 [lysosome] + N-acetylglucosamine [lysosome]. (No3), encoded by HEXA.
- 1.56318e-07 prot_P10619 [extracellular] + pmet_HMR_7461 [lysosome] => galactose [lysosome] + keratan sulfate II (core 2-linked), degradation product 6 [lysosome]. (No1), encoded by CTSA.
- 5.18242e-05 prot_P34059 [extracellular] + pmet_HMR_7461 [lysosome] => galactose [lysosome] + keratan sulfate II (core 2-linked), degradation product 6 [lysosome]. (No2), encoded by GALNS.
- 1.90694e-06 prot_P16278 [extracellular] + pmet_HMR_7461 [lysosome] => galactose [lysosome] + keratan sulfate II (core 2-linked), degradation product 6 [lysosome]. (No3), encoded by GLB1.
- 1.20773e-05 prot_Q99519 [extracellular] + pmet_HMR_7461 [lysosome] => galactose [lysosome] + keratan sulfate II (core 2-linked), degradation product 6 [lysosome]. (No4), encoded by NEU1.
- 2.00321e-07 prot_P07686 [extracellular] + pmet_HMR_7462 [lysosome] => keratan sulfate II (core 2-linked), degradation product 8 [lysosome] + N-acetylglucosamine [lysosome] + sulfate [lysosome]. (No1), encoded by HEXB.
- 2.00321e-07 prot_Q8WVB3 [extracellular] + pmet_HMR_7462 [lysosome] => keratan sulfate II (core 2-linked), degradation product 8 [lysosome] + N-acetylglucosamine [lysosome] + sulfate [lysosome]. (No2), encoded by HEXD.
- 2.00321e-07 prot_P06865 [extracellular] + pmet_HMR_7462 [lysosome] => keratan sulfate II (core 2-linked), degradation product 8 [lysosome] + N-acetylglucosamine [lysosome] + sulfate [lysosome]. (No3), encoded by HEXA.
- 2.00321e-07 prot_P07686 [extracellular] + pmet_HMR_7464 [lysosome] => keratan sulfate II (core 2-linked), degradation product 8 [lysosome] + N-acetylglucosamine [lysosome]. (No1), encoded by HEXB.
- 2.00321e-07 prot_Q8WVB3 [extracellular] + pmet_HMR_7464 [lysosome] => keratan sulfate II (core 2-linked), degradation product 8 [lysosome] + N-acetylglucosamine [lysosome]. (No2), encoded by HEXD.
- 2.00321e-07 prot_P06865 [extracellular] + pmet_HMR_7464 [lysosome] => keratan sulfate II (core 2-linked), degradation product 8 [lysosome] + N-acetylglucosamine [lysosome]. (No3), encoded by HEXA.
- 1.56318e-07 prot_P10619 [extracellular] + pmet_HMR_7465 [lysosome] => galactose [lysosome] + keratan sulfate II (core 2-linked), degradation product 9 [lysosome]. (No1), encoded by CTSA.
- 5.18242e-05 prot_P34059 [extracellular] + pmet_HMR_7465 [lysosome] => galactose [lysosome] + keratan sulfate II (core 2-linked), degradation product 9 [lysosome]. (No2), encoded by GALNS.
- 1.90694e-06 prot_P16278 [extracellular] + pmet_HMR_7465 [lysosome] => galactose [lysosome] + keratan sulfate II (core 2-linked), degradation product 9 [lysosome]. (No3), encoded by GLB1.
- 1.20773e-05 prot_Q99519 [extracellular] + pmet_HMR_7465 [lysosome] => galactose [lysosome] + keratan sulfate II (core 2-linked), degradation product 9 [lysosome]. (No4), encoded by NEU1.
- 2.00321e-07 prot_P07686 [extracellular] + pmet_HMR_7466 [lysosome] => F1alpha [lysosome] + N-acetylglucosamine [lysosome]. (No1), encoded by HEXB.
- 2.00321e-07 prot_Q8WVB3 [extracellular] + pmet_HMR_7466 [lysosome] => F1alpha [lysosome] + N-acetylglucosamine [lysosome]. (No2), encoded by HEXD.
- 2.00321e-07 prot_P06865 [extracellular] + pmet_HMR_7466 [lysosome] => F1alpha [lysosome] + N-acetylglucosamine [lysosome]. (No3), encoded by HEXA.
- 1.56318e-07 prot_P10619 [extracellular] + pmet_HMR_7467 [lysosome] => core 6 [lysosome] + galactose [lysosome]. (No1), encoded by CTSA.
- 5.18242e-05 prot_P34059 [extracellular] + pmet_HMR_7467 [lysosome] => core 6 [lysosome] + galactose [lysosome]. (No2), encoded by GALNS.
- 1.90694e-06 prot_P16278 [extracellular] + pmet_HMR_7467 [lysosome] => core 6 [lysosome] + galactose [lysosome]. (No3), encoded by GLB1.
- 1.20773e-05 prot_Q99519 [extracellular] + pmet_HMR_7467 [lysosome] => core 6 [lysosome] + galactose [lysosome]. (No4), encoded by NEU1.
- 1.56318e-07 prot_P10619 [extracellular] + pmet_HMR_7484 [lysosome] => keratan sulfate II (core 4-linked), degradation product 1 [lysosome] + N-acetylneuraminate [lysosome]. (No1), encoded by CTSA.
- 5.18242e-05 prot_P34059 [extracellular] + pmet_HMR_7484 [lysosome] => keratan sulfate II (core 4-linked), degradation product 1 [lysosome] + N-acetylneuraminate [lysosome]. (No2), encoded by GALNS.
- 1.90694e-06 prot_P16278 [extracellular] + pmet_HMR_7484 [lysosome] => keratan sulfate II (core 4-linked), degradation product 1 [lysosome] + N-acetylneuraminate [lysosome]. (No3), encoded by GLB1.
- 1.20773e-05 prot_Q99519 [extracellular] + pmet_HMR_7484 [lysosome] => keratan sulfate II (core 4-linked), degradation product 1 [lysosome] + N-acetylneuraminate [lysosome]. (No4), encoded by NEU1.
- 1.56318e-07 prot_P10619 [extracellular] + pmet_HMR_7485 [lysosome] => keratan sulfate II (core 4-linked), degradation product 2 [lysosome] + sulfate [lysosome]. (No1), encoded by CTSA.
- 5.18242e-05 prot_P34059 [extracellular] + pmet_HMR_7485 [lysosome] => keratan sulfate II (core 4-linked), degradation product 2 [lysosome] + sulfate [lysosome]. (No2), encoded by GALNS.
- 1.90694e-06 prot_P16278 [extracellular] + pmet_HMR_7485 [lysosome] => keratan sulfate II (core 4-linked), degradation product 2 [lysosome] + sulfate [lysosome]. (No3), encoded by GLB1.
- 1.20773e-05 prot_Q99519 [extracellular] + pmet_HMR_7485 [lysosome] => keratan sulfate II (core 4-linked), degradation product 2 [lysosome] + sulfate [lysosome]. (No4), encoded by NEU1.
- 1.56318e-07 prot_P10619 [extracellular] + pmet_HMR_7486 [lysosome] => 2 galactose [lysosome] + keratan sulfate II (core 4-linked), degradation product 3 [lysosome]. (No1), encoded by CTSA.
- 5.18242e-05 prot_P34059 [extracellular] + pmet_HMR_7486 [lysosome] => 2 galactose [lysosome] + keratan sulfate II (core 4-linked), degradation product 3 [lysosome]. (No2), encoded by GALNS.
- 1.90694e-06 prot_P16278 [extracellular] + pmet_HMR_7486 [lysosome] => 2 galactose [lysosome] + keratan sulfate II (core 4-linked), degradation product 3 [lysosome]. (No3), encoded by GLB1.
- 1.20773e-05 prot_Q99519 [extracellular] + pmet_HMR_7486 [lysosome] => 2 galactose [lysosome] + keratan sulfate II (core 4-linked), degradation product 3 [lysosome]. (No4), encoded by NEU1.
- 2.00321e-07 prot_P07686 [extracellular] + pmet_HMR_7488 [lysosome] => keratan sulfate II (core 2-linked), degradation product 5 [lysosome] + 2 N-acetylglucosamine [lysosome] + sulfate [lysosome]. (No1), encoded by HEXB.
- 2.00321e-07 prot_Q8WVB3 [extracellular] + pmet_HMR_7488 [lysosome] => keratan sulfate II (core 2-linked), degradation product 5 [lysosome] + 2 N-acetylglucosamine [lysosome] + sulfate [lysosome]. (No2), encoded by HEXD.
- 2.00321e-07 prot_P06865 [extracellular] + pmet_HMR_7488 [lysosome] => keratan sulfate II (core 2-linked), degradation product 5 [lysosome] + 2 N-acetylglucosamine [lysosome] + sulfate [lysosome]. (No3), encoded by HEXA.
- 2.00321e-07 prot_P07686 [extracellular] + pmet_HMR_7489 [lysosome] => keratan sulfate II (core 2-linked), degradation product 5 [lysosome] + 2 N-acetylglucosamine [lysosome]. (No1), encoded by HEXB.
- 2.00321e-07 prot_Q8WVB3 [extracellular] + pmet_HMR_7489 [lysosome] => keratan sulfate II (core 2-linked), degradation product 5 [lysosome] + 2 N-acetylglucosamine [lysosome]. (No2), encoded by HEXD.
- 2.00321e-07 prot_P06865 [extracellular] + pmet_HMR_7489 [lysosome] => keratan sulfate II (core 2-linked), degradation product 5 [lysosome] + 2 N-acetylglucosamine [lysosome]. (No3), encoded by HEXA.
- pmet_HMR_8643 [cytosol] + 4.26694e-07 prot_Q6UWW8 [extracellular] => benzoate [cytosol] + ecgonine-methyl ester [cytosol]. (No1), encoded by CES3.
- pmet_HMR_8643 [cytosol] + 1.19577e-07 prot_O00748 [extracellular] => benzoate [cytosol] + ecgonine-methyl ester [cytosol]. (No2), encoded by CES2.
- pmet_HMR_8643 [cytosol] + 4.26694e-07 prot_P23141 [extracellular] => benzoate [cytosol] + ecgonine-methyl ester [cytosol]. (No3), encoded by CES1.
- 0.0036075 prot_P52895 [extracellular] + pmet_HMR_1599 [cytosol] => 5beta-cholestan-3alpha,7alpha,12alpha-triol [cytosol] + NADP+ [cytosol]. (No1), encoded by AKR1C2.
- 0.00019425 prot_Q04828 [extracellular] + pmet_HMR_1599 [cytosol] => 5beta-cholestan-3alpha,7alpha,12alpha-triol [cytosol] + NADP+ [cytosol]. (No2), encoded by AKR1C1.
- 0.0036075 prot_P42330 [extracellular] + pmet_HMR_1599 [cytosol] => 5beta-cholestan-3alpha,7alpha,12alpha-triol [cytosol] + NADP+ [cytosol]. (No3), encoded by AKR1C3.
- 0.0036075 prot_P17516 [extracellular] + pmet_HMR_1599 [cytosol] => 5beta-cholestan-3alpha,7alpha,12alpha-triol [cytosol] + NADP+ [cytosol]. (No4), encoded by AKR1C4.
- pmet_HMR_1619 [cytosol] + 0.000178148 prot_Q9Y2P5 [extracellular] => 3alpha,7alpha,12alpha-trihydroxy-5beta-cholestanate [endoplasmic reticulum]. (No1), encoded by SLC27A5.
- 0.000231481 prot_O14975 [extracellular] + pmet_HMR_1619 [cytosol] => 3alpha,7alpha,12alpha-trihydroxy-5beta-cholestanate [endoplasmic reticulum]. (No2), encoded by SLC27A2.
- 0.000178148 prot_Q9Y2P5 [extracellular] + pmet_HMR_1620 [cytosol] => 3alpha,7alpha,12alpha-trihydroxy-5beta-cholestanate [mitochondria]. (No1), encoded by SLC27A5.
- 0.000231481 prot_O14975 [extracellular] + pmet_HMR_1620 [cytosol] => 3alpha,7alpha,12alpha-trihydroxy-5beta-cholestanate [mitochondria]. (No2), encoded by SLC27A2.
- 0.000178148 prot_Q9Y2P5 [extracellular] + pmet_HMR_1624 [endoplasmic reticulum] => 25(R)THCA-CoA [endoplasmic reticulum] + AMP [endoplasmic reticulum] + PPi [endoplasmic reticulum]. (No1), encoded by SLC27A5.
- 0.00957854 prot_O14975 [extracellular] + pmet_HMR_1624 [endoplasmic reticulum] => 25(R)THCA-CoA [endoplasmic reticulum] + AMP [endoplasmic reticulum] + PPi [endoplasmic reticulum]. (No2), encoded by SLC27A2.
- 0.000178148 prot_Q9Y2P5 [extracellular] + pmet_HMR_1625 [peroxisome] => 25(R)THCA-CoA [peroxisome] + AMP [peroxisome] + PPi [peroxisome]. (No1), encoded by SLC27A5.
- 0.00957854 prot_O14975 [extracellular] + pmet_HMR_1625 [peroxisome] => 25(R)THCA-CoA [peroxisome] + AMP [peroxisome] + PPi [peroxisome]. (No2), encoded by SLC27A2.
- 0.000178148 prot_Q9Y2P5 [extracellular] + pmet_HMR_1627 [cytosol] => 25(R)THCA-CoA [cytosol] + AMP [cytosol] + PPi [cytosol]. (No1), encoded by SLC27A5.
- 0.00957854 prot_O14975 [extracellular] + pmet_HMR_1627 [cytosol] => 25(R)THCA-CoA [cytosol] + AMP [cytosol] + PPi [cytosol]. (No2), encoded by SLC27A2.
- 12.8601 prot_O15254 [extracellular] + pmet_HMR_1637 [mitochondria] => 3alpha,7alpha,12alpha-trihydroxy-5beta-cholest-24-enoyl-CoA [mitochondria] + H2O2 [mitochondria]. (No1), encoded by ACOX3.
- 12.8601 prot_Q15067 [extracellular] + pmet_HMR_1637 [mitochondria] => 3alpha,7alpha,12alpha-trihydroxy-5beta-cholest-24-enoyl-CoA [mitochondria] + H2O2 [mitochondria]. (No2), encoded by ACOX1.
- 12.8601 prot_O15254 [extracellular] + pmet_HMR_1638 [peroxisome] => 3alpha,7alpha,12alpha-trihydroxy-5beta-cholest-24-enoyl-CoA [peroxisome] + FAD [peroxisome] + 2 H2O [peroxisome]. (No1), encoded by ACOX3.
- 12.8601 prot_Q15067 [extracellular] + pmet_HMR_1638 [peroxisome] => 3alpha,7alpha,12alpha-trihydroxy-5beta-cholest-24-enoyl-CoA [peroxisome] + FAD [peroxisome] + 2 H2O [peroxisome]. (No2), encoded by ACOX1.
- 12.8601 prot_O15254 [extracellular] + pmet_HMR_1639 [peroxisome] => 3alpha,7alpha,12alpha-trihydroxy-5beta-cholest-24-enoyl-CoA [peroxisome] + H2O2 [peroxisome]. (No1), encoded by ACOX3.
- 12.8601 prot_Q15067 [extracellular] + pmet_HMR_1639 [peroxisome] => 3alpha,7alpha,12alpha-trihydroxy-5beta-cholest-24-enoyl-CoA [peroxisome] + H2O2 [peroxisome]. (No2), encoded by ACOX1.
- 1.52877e-07 prot_Q08426 [extracellular] + pmet_HMR_1646 [peroxisome] => 3alpha,7alpha,12alpha-trihydroxy-5beta-24-oxocholestanoyl-CoA [peroxisome] + H+ [peroxisome] + NADH [peroxisome]. (No1), encoded by EHHADH.
- 1.41723e-06 prot_P51659 [extracellular] + pmet_HMR_1646 [peroxisome] => 3alpha,7alpha,12alpha-trihydroxy-5beta-24-oxocholestanoyl-CoA [peroxisome] + H+ [peroxisome] + NADH [peroxisome]. (No2), encoded by HSD17B4.
- 1.87688e-05 prot_P09110 [extracellular] + pmet_HMR_1652 [peroxisome] => choloyl-CoA [peroxisome] + propanoyl-CoA [peroxisome]. (No1), encoded by ACAA1.
- pmet_HMR_1652 [peroxisome] + 9.4162e-06 prot_P22307 [extracellular] => choloyl-CoA [peroxisome] + propanoyl-CoA [peroxisome]. (No2), encoded by SCP2.
- 1.87688e-05 prot_Q9ULV0 [extracellular] + pmet_HMR_1652 [peroxisome] => choloyl-CoA [peroxisome] + propanoyl-CoA [peroxisome]. (No3), encoded by MYO5B.
- 1.87688e-05 prot_P09110 [extracellular] + pmet_HMR_1653 [mitochondria] => choloyl-CoA [mitochondria] + propanoyl-CoA [mitochondria]. (No1), encoded by ACAA1.
- 9.4162e-06 prot_P22307 [extracellular] + pmet_HMR_1653 [mitochondria] => choloyl-CoA [mitochondria] + propanoyl-CoA [mitochondria]. (No2), encoded by SCP2.
- 1.87688e-05 prot_Q9ULV0 [extracellular] + pmet_HMR_1653 [mitochondria] => choloyl-CoA [mitochondria] + propanoyl-CoA [mitochondria]. (No3), encoded by MYO5B.
- 2.80584e-05 prot_P51553 [extracellular] + pmet_HMR_1659 [cytosol] => ADP [cytosol] + choloyl-CoA [peroxisome] + Pi [cytosol]. (No1), encoded by IDH3G.
- pmet_HMR_1659 [cytosol] + 2.80584e-05 prot_Q76G19 [extracellular] => ADP [cytosol] + choloyl-CoA [peroxisome] + Pi [cytosol]. (No2), encoded by PDZD4.
- pmet_HMR_1659 [cytosol] + 2.80584e-05 prot_P33897 [extracellular] => ADP [cytosol] + choloyl-CoA [peroxisome] + Pi [cytosol]. (No3), encoded by ABCD1.
- pmet_HMR_1659 [cytosol] + 2.80584e-05 prot_P48029 [extracellular] => ADP [cytosol] + choloyl-CoA [peroxisome] + Pi [cytosol]. (No4), encoded by SLC6A8.
- pmet_HMR_1659 [cytosol] + 2.80584e-05 prot_Q6P2M8 [extracellular] => ADP [cytosol] + choloyl-CoA [peroxisome] + Pi [cytosol]. (No5), encoded by PNCK.
- 1.07666e-06 prot_Q99956 [extracellular] + pmet_HMR_1659 [cytosol] => ADP [cytosol] + choloyl-CoA [peroxisome] + Pi [cytosol]. (No6), encoded by DUSP9.
- pmet_HMR_1659 [cytosol] + 2.80584e-05 prot_P51571 [extracellular] => ADP [cytosol] + choloyl-CoA [peroxisome] + Pi [cytosol]. (No7), encoded by SSR4.
- pmet_HMR_1659 [cytosol] + 1.73611 prot_Q9UPE1 [extracellular] => ADP [cytosol] + choloyl-CoA [peroxisome] + Pi [cytosol]. (No8), encoded by SRPK3.
- pmet_HMR_1659 [cytosol] + 2.80584e-05 prot_P51572 [extracellular] => ADP [cytosol] + choloyl-CoA [peroxisome] + Pi [cytosol]. (No9), encoded by BCAP31.
- pmet_HMR_1659 [cytosol] + 2.80584e-05 prot_Q9ULL4 [extracellular] => ADP [cytosol] + choloyl-CoA [peroxisome] + Pi [cytosol]. (No10), encoded by PLXNB3.
- pmet_HMR_1659 [cytosol] + 2.80584e-05 prot_P32004 [extracellular] => ADP [cytosol] + choloyl-CoA [peroxisome] + Pi [cytosol]. (No11), encoded by L1CAM.
- 0.000178148 prot_Q9Y2P5 [extracellular] + pmet_HMR_1665 [peroxisome] => cholate [cytosol]. (No1), encoded by SLC27A5.
- 0.000231481 prot_O14975 [extracellular] + pmet_HMR_1665 [peroxisome] => cholate [cytosol]. (No2), encoded by SLC27A2.
- 0.000178148 prot_Q9Y2P5 [extracellular] + pmet_HMR_1666 [mitochondria] => cholate [cytosol]. (No1), encoded by SLC27A5.
- 0.000231481 prot_O14975 [extracellular] + pmet_HMR_1666 [mitochondria] => cholate [cytosol]. (No2), encoded by SLC27A2.
- 0.0036075 prot_P52895 [extracellular] + pmet_HMR_1676 [cytosol] => 5beta-cholestane-3alpha,7alpha-diol [cytosol] + NADP+ [cytosol]. (No1), encoded by AKR1C2.
- 0.00019425 prot_Q04828 [extracellular] + pmet_HMR_1676 [cytosol] => 5beta-cholestane-3alpha,7alpha-diol [cytosol] + NADP+ [cytosol]. (No2), encoded by AKR1C1.
- 0.0036075 prot_P42330 [extracellular] + pmet_HMR_1676 [cytosol] => 5beta-cholestane-3alpha,7alpha-diol [cytosol] + NADP+ [cytosol]. (No3), encoded by AKR1C3.
- 0.0036075 prot_P17516 [extracellular] + pmet_HMR_1676 [cytosol] => 5beta-cholestane-3alpha,7alpha-diol [cytosol] + NADP+ [cytosol]. (No4), encoded by AKR1C4.
- 0.00649773 prot_Q8IWW8 [extracellular] + pmet_HMR_1684 [cytosol] => 5beta-cholestane-3alpha,7alpha,26-triol [cytosol] + NAD+ [cytosol]. (No1), encoded by ADHFE1.
- 3.12813e-05 prot_P28332 [extracellular] + pmet_HMR_1684 [cytosol] => 5beta-cholestane-3alpha,7alpha,26-triol [cytosol] + NAD+ [cytosol]. (No2), encoded by ADH6.
- 3.12813e-05 prot_P07327 [extracellular] + pmet_HMR_1684 [cytosol] => 5beta-cholestane-3alpha,7alpha,26-triol [cytosol] + NAD+ [cytosol]. (No3), encoded by ADH1A.
- 3.12813e-05 prot_P40394 [extracellular] + pmet_HMR_1684 [cytosol] => 5beta-cholestane-3alpha,7alpha,26-triol [cytosol] + NAD+ [cytosol]. (No4), encoded by ADH7.
- 3.12813e-05 prot_P00325 [extracellular] + pmet_HMR_1684 [cytosol] => 5beta-cholestane-3alpha,7alpha,26-triol [cytosol] + NAD+ [cytosol]. (No5), encoded by ADH1B.
- 5.44662e-07 prot_P11766 [extracellular] + pmet_HMR_1684 [cytosol] => 5beta-cholestane-3alpha,7alpha,26-triol [cytosol] + NAD+ [cytosol]. (No6), encoded by ADH5.
- 3.12813e-05 prot_P00326 [extracellular] + pmet_HMR_1684 [cytosol] => 5beta-cholestane-3alpha,7alpha,26-triol [cytosol] + NAD+ [cytosol]. (No7), encoded by ADH1C.
- 7.93651e-05 prot_P51648 [extracellular] + pmet_HMR_1692 [cytosol] => 3alpha,7alpha-dihydroxy-5beta-cholestanate [cytosol] + H+ [cytosol] + NADH [cytosol]. (No1), encoded by ALDH3A2.
- 7.93651e-05 prot_P05091 [extracellular] + pmet_HMR_1692 [cytosol] => 3alpha,7alpha-dihydroxy-5beta-cholestanate [cytosol] + H+ [cytosol] + NADH [cytosol]. (No2), encoded by ALDH2.
- 7.93651e-05 prot_P30837 [extracellular] + pmet_HMR_1692 [cytosol] => 3alpha,7alpha-dihydroxy-5beta-cholestanate [cytosol] + H+ [cytosol] + NADH [cytosol]. (No3), encoded by ALDH1B1.
- 7.93651e-05 prot_P49189 [extracellular] + pmet_HMR_1692 [cytosol] => 3alpha,7alpha-dihydroxy-5beta-cholestanate [cytosol] + H+ [cytosol] + NADH [cytosol]. (No4), encoded by ALDH9A1.
- 7.93651e-05 prot_P49419 [extracellular] + pmet_HMR_1692 [cytosol] => 3alpha,7alpha-dihydroxy-5beta-cholestanate [cytosol] + H+ [cytosol] + NADH [cytosol]. (No5), encoded by ALDH7A1.
- 1.87688e-05 prot_P09110 [extracellular] + pmet_HMR_1694 [cytosol] => 3alpha,7alpha-dihydroxy-5beta-cholestanate [mitochondria]. (No1), encoded by ACAA1.
- 1.87688e-05 prot_P55084 [extracellular] + pmet_HMR_1694 [cytosol] => 3alpha,7alpha-dihydroxy-5beta-cholestanate [mitochondria]. (No2), encoded by HADHB.
- 1.87688e-05 prot_Q9ULV0 [extracellular] + pmet_HMR_1694 [cytosol] => 3alpha,7alpha-dihydroxy-5beta-cholestanate [mitochondria]. (No3), encoded by MYO5B.
- 1.87688e-05 prot_P42765 [extracellular] + pmet_HMR_1694 [cytosol] => 3alpha,7alpha-dihydroxy-5beta-cholestanate [mitochondria]. (No4), encoded by ACAA2.
- 0.000178148 prot_Q9Y2P5 [extracellular] + pmet_HMR_1697 [cytosol] => 25(R)DHCA-CoA [cytosol] + AMP [cytosol] + PPi [cytosol]. (No1), encoded by SLC27A5.
- 0.00957854 prot_O14975 [extracellular] + pmet_HMR_1697 [cytosol] => 25(R)DHCA-CoA [cytosol] + AMP [cytosol] + PPi [cytosol]. (No2), encoded by SLC27A2.
- 0.000178148 prot_Q9Y2P5 [extracellular] + pmet_HMR_1699 [endoplasmic reticulum] => 25(R)DHCA-CoA [endoplasmic reticulum] + AMP [endoplasmic reticulum] + PPi [endoplasmic reticulum]. (No1), encoded by SLC27A5.
- 0.00957854 prot_O14975 [extracellular] + pmet_HMR_1699 [endoplasmic reticulum] => 25(R)DHCA-CoA [endoplasmic reticulum] + AMP [endoplasmic reticulum] + PPi [endoplasmic reticulum]. (No2), encoded by SLC27A2.
- 0.000178148 prot_Q9Y2P5 [extracellular] + pmet_HMR_1700 [peroxisome] => 25(R)DHCA-CoA [peroxisome] + AMP [peroxisome] + PPi [peroxisome]. (No1), encoded by SLC27A5.
- 0.00957854 prot_O14975 [extracellular] + pmet_HMR_1700 [peroxisome] => 25(R)DHCA-CoA [peroxisome] + AMP [peroxisome] + PPi [peroxisome]. (No2), encoded by SLC27A2.
- 1.87688e-05 prot_P09110 [extracellular] + pmet_HMR_1710 [peroxisome] => chenodeoxycholoyl-CoA [peroxisome] + propanoyl-CoA [peroxisome]. (No1), encoded by ACAA1.
- 9.4162e-06 prot_P22307 [extracellular] + pmet_HMR_1710 [peroxisome] => chenodeoxycholoyl-CoA [peroxisome] + propanoyl-CoA [peroxisome]. (No2), encoded by SCP2.
- 1.87688e-05 prot_Q9ULV0 [extracellular] + pmet_HMR_1710 [peroxisome] => chenodeoxycholoyl-CoA [peroxisome] + propanoyl-CoA [peroxisome]. (No3), encoded by MYO5B.
- 8.41751e-07 prot_O00154 [extracellular] + pmet_HMR_1718 [cytosol] => chenodiol [cytosol] + CoA [cytosol]. (No1), encoded by ACOT7.
- 8.41751e-07 prot_P49753 [extracellular] + pmet_HMR_1718 [cytosol] => chenodiol [cytosol] + CoA [cytosol]. (No2), encoded by ACOT2.
- 8.41751e-07 prot_Q14032 [extracellular] + pmet_HMR_1718 [cytosol] => chenodiol [cytosol] + CoA [cytosol]. (No3), encoded by BAAT.
- 8.41751e-07 prot_Q8N9L9 [extracellular] + pmet_HMR_1718 [cytosol] => chenodiol [cytosol] + CoA [cytosol]. (No4), encoded by ACOT4.
- 8.41751e-07 prot_Q86TX2 [extracellular] + pmet_HMR_1718 [cytosol] => chenodiol [cytosol] + CoA [cytosol]. (No5), encoded by ACOT1.
- 1.59642e-07 prot_Q3I5F7 [extracellular] + pmet_HMR_1718 [cytosol] => chenodiol [cytosol] + CoA [cytosol]. (No6), encoded by ACOT6.
- 0.000178148 prot_Q9Y2P5 [extracellular] + pmet_HMR_1726 [cytosol] => ATP [cytosol] + chenodiol [cytosol] + CoA [cytosol]. (No1), encoded by SLC27A5.
- 0.000231481 prot_O14975 [extracellular] + pmet_HMR_1726 [cytosol] => ATP [cytosol] + chenodiol [cytosol] + CoA [cytosol]. (No2), encoded by SLC27A2.
- 0.000178148 prot_Q9Y2P5 [extracellular] + pmet_HMR_1727 [endoplasmic reticulum] => ATP [endoplasmic reticulum] + chenodiol [endoplasmic reticulum] + CoA [endoplasmic reticulum]. (No1), encoded by SLC27A5.
- 0.000231481 prot_O14975 [extracellular] + pmet_HMR_1727 [endoplasmic reticulum] => ATP [endoplasmic reticulum] + chenodiol [endoplasmic reticulum] + CoA [endoplasmic reticulum]. (No2), encoded by SLC27A2.
- 0.000178148 prot_Q9Y2P5 [extracellular] + pmet_HMR_1754 [cytosol] => 25(R)TetraHCA-CoA [cytosol] + AMP [cytosol] + H2O [cytosol] + PPi [cytosol]. (No1), encoded by SLC27A5.
- 0.00957854 prot_O14975 [extracellular] + pmet_HMR_1754 [cytosol] => 25(R)TetraHCA-CoA [cytosol] + AMP [cytosol] + H2O [cytosol] + PPi [cytosol]. (No2), encoded by SLC27A2.
- 0.000178148 prot_Q9Y2P5 [extracellular] + pmet_HMR_1756 [cytosol] => 3,7,24THCA-CoA [cytosol] + AMP [cytosol] + H2O [cytosol] + PPi [cytosol]. (No1), encoded by SLC27A5.
- 0.00957854 prot_O14975 [extracellular] + pmet_HMR_1756 [cytosol] => 3,7,24THCA-CoA [cytosol] + AMP [cytosol] + H2O [cytosol] + PPi [cytosol]. (No2), encoded by SLC27A2.
- 0.00231481 prot_P14060 [extracellular] + pmet_HMR_1783 [endoplasmic reticulum] => 7alpha-hydroxycholest-4-en-3-one [endoplasmic reticulum] + H+ [endoplasmic reticulum] + NADH [endoplasmic reticulum]. (No1), encoded by HSD3B1.
- 0.00231481 prot_P26439 [extracellular] + pmet_HMR_1783 [endoplasmic reticulum] => 7alpha-hydroxycholest-4-en-3-one [endoplasmic reticulum] + H+ [endoplasmic reticulum] + NADH [endoplasmic reticulum]. (No2), encoded by HSD3B2.
- 1.17702e-05 prot_P05181 [extracellular] + pmet_HMR_1797 [cytosol] => cholest-5-ene-3beta,7alpha,27-triol [cytosol] + H2O [cytosol] + NADP+ [cytosol]. (No1), encoded by CYP2E1.
- 0.00380518 prot_Q02318 [extracellular] + pmet_HMR_1797 [cytosol] => cholest-5-ene-3beta,7alpha,27-triol [cytosol] + H2O [cytosol] + NADP+ [cytosol]. (No2), encoded by CYP27A1.
- 1.17702e-05 prot_P05181 [extracellular] + pmet_HMR_1798 [mitochondria] => cholest-5-ene-3beta,7alpha,27-triol [mitochondria] + H2O [mitochondria] + NADP+ [mitochondria]. (No1), encoded by CYP2E1.
- 0.00380518 prot_Q02318 [extracellular] + pmet_HMR_1798 [mitochondria] => cholest-5-ene-3beta,7alpha,27-triol [mitochondria] + H2O [mitochondria] + NADP+ [mitochondria]. (No2), encoded by CYP27A1.
- 1.17702e-05 prot_P05181 [extracellular] + pmet_HMR_1802 [mitochondria] => 5beta-cholestane-3alpha,7alpha,12alpha,27-tetraol [mitochondria] + H2O [mitochondria] + NADP+ [mitochondria]. (No1), encoded by CYP2E1.
- 0.00380518 prot_Q02318 [extracellular] + pmet_HMR_1802 [mitochondria] => 5beta-cholestane-3alpha,7alpha,12alpha,27-tetraol [mitochondria] + H2O [mitochondria] + NADP+ [mitochondria]. (No2), encoded by CYP27A1.
- 1.17702e-05 prot_P05181 [extracellular] + pmet_HMR_1804 [cytosol] => 5beta-cholestane-3alpha,7alpha,12alpha,27,27-pentaol [cytosol] + H2O [cytosol] + NADP+ [cytosol]. (No1), encoded by CYP2E1.
- 0.00380518 prot_Q02318 [extracellular] + pmet_HMR_1804 [cytosol] => 5beta-cholestane-3alpha,7alpha,12alpha,27,27-pentaol [cytosol] + H2O [cytosol] + NADP+ [cytosol]. (No2), encoded by CYP27A1.
- 1.17702e-05 prot_P05181 [extracellular] + pmet_HMR_1805 [mitochondria] => 5beta-cholestane-3alpha,7alpha,12alpha,27,27-pentaol [mitochondria] + H2O [mitochondria] + NADP+ [mitochondria]. (No1), encoded by CYP2E1.
- 0.00380518 prot_Q02318 [extracellular] + pmet_HMR_1805 [mitochondria] => 5beta-cholestane-3alpha,7alpha,12alpha,27,27-pentaol [mitochondria] + H2O [mitochondria] + NADP+ [mitochondria]. (No2), encoded by CYP27A1.
- 1.55183e-06 prot_Q9BPX1 [extracellular] + pmet_HMR_1813 [endoplasmic reticulum] => 5beta-cholestane-3alpha,7alpha,12alpha,24s,25-pentol [endoplasmic reticulum] + NADP+ [endoplasmic reticulum]. (No1), encoded by HSD17B14.
- 0.0015753 prot_Q9H2F3 [extracellular] + pmet_HMR_1813 [endoplasmic reticulum] => 5beta-cholestane-3alpha,7alpha,12alpha,24s,25-pentol [endoplasmic reticulum] + NADP+ [endoplasmic reticulum]. (No2), encoded by HSD3B7.
- 1.55183e-06 prot_Q13268 [extracellular] + pmet_HMR_1813 [endoplasmic reticulum] => 5beta-cholestane-3alpha,7alpha,12alpha,24s,25-pentol [endoplasmic reticulum] + NADP+ [endoplasmic reticulum]. (No3), encoded by DHRS2.
- 1.55183e-06 prot_Q9BUP3 [extracellular] + pmet_HMR_1813 [endoplasmic reticulum] => 5beta-cholestane-3alpha,7alpha,12alpha,24s,25-pentol [endoplasmic reticulum] + NADP+ [endoplasmic reticulum]. (No4), encoded by HTATIP2.
- 0.505051 prot_Q8IZV5 [extracellular] + pmet_HMR_1813 [endoplasmic reticulum] => 5beta-cholestane-3alpha,7alpha,12alpha,24s,25-pentol [endoplasmic reticulum] + NADP+ [endoplasmic reticulum]. (No5), encoded by RDH10.